Biosynthesis of secondary metabolites - Acinetobacter larvae (part 2 of 2)
KEGG pathway ala01110
Organism: Acinetobacter larvae (Prokaryotes > Bacteria > other Gammaproteobacteria > Acinetobacter)
Derived from the reference map by orthology, which does not show that the pathway is active here.

Further reactions
* Acetate <=> Acetyl-CoA. ATP + Acetate + CoA <=> AMP + Diphosphate + Acetyl-CoA (R00235, EC 6.2.1.1). Catalysed by acetyl-CoA synthetase: BFG52_06510, BFG52_15670.
* Propanoyl-CoA + Acetyl-CoA <=> 2-Methylacetoacetyl-CoA. Propanoyl-CoA + Acetyl-CoA <=> CoA + 2-Methylacetoacetyl-CoA (R00927, EC 2.3.1.16). Catalysed by acetyl-CoA acyltransferase: fadA.
* Acetaldehyde <=> Acetate. Acetaldehyde + NADP+ + H2O <=> Acetate + NADPH + H+ (R00711, EC 1.2.1.-). Catalysed by aldehyde dehydrogenase: BFG52_10515.
* Malonyl-CoA <=> Dodecanoyl-[acyl-carrier protein]. Malonyl-CoA + Acetyl-CoA <=> Dodecanoyl-[acyl-carrier protein] (R11671). Catalysed by 3-oxoacyl-[acyl-carrier protein] reductase: BFG52_03150, BFG52_04965, BFG52_06320, BFG52_13580; enoyl-[acyl-carrier protein] reductase I: BFG52_13240; [acyl-carrier-protein] S-malonyltransferase: BFG52_03145.
* L-Aspartate <=> Oxaloacetate. L-Aspartate + 2-Oxoglutarate <=> Oxaloacetate + L-Glutamate (R00355, EC 2.6.1.1). Catalysed by aspartate aminotransferase: BFG52_09940.
* Pyruvate <=> Phosphoenolpyruvate. ATP + Pyruvate + H2O <=> AMP + Phosphoenolpyruvate + Orthophosphate (R00199, EC 2.7.9.2). Catalysed by pyruvate, water dikinase: BFG52_05925.
* Pyruvate <=> Acetyl-CoA. Pyruvate + CoA + NAD+ <=> Acetyl-CoA + CO2 + NADH + H+ (R00209, EC 1.2.1.104). Catalysed by pyruvate dehydrogenase E1 component: BFG52_15715; dihydrolipoyl dehydrogenase: BFG52_00685, BFG52_04950, BFG52_05135, BFG52_12750; pyruvate dehydrogenase E2 component (dihydrolipoyllysine-residue acetyltransferase): BFG52_00680, BFG52_04945, BFG52_15710.
* Oxaloacetate <=> Phosphoenolpyruvate. GTP + Oxaloacetate <=> GDP + Phosphoenolpyruvate + CO2 (R00431, EC 4.1.1.32). Catalysed by phosphoenolpyruvate carboxykinase (GTP): BFG52_04795.
* Oxaloacetate <=> Phosphoenolpyruvate. ITP + Oxaloacetate <=> IDP + Phosphoenolpyruvate + CO2 (R00726, EC 4.1.1.32). Catalysed by phosphoenolpyruvate carboxykinase (GTP): BFG52_04795.
* L-Tyrosine <=> 3-(4-Hydroxyphenyl)pyruvate. L-Tyrosine + 2-Oxoglutarate <=> 3-(4-Hydroxyphenyl)pyruvate + L-Glutamate (R00734, EC 2.6.1.1, 2.6.1.57, 2.6.1.9). Catalysed by aspartate aminotransferase: BFG52_09940; histidinol-phosphate aminotransferase: BFG52_14100; aromatic-amino-acid transaminase: BFG52_16080.
* Dimethylallyl diphosphate <=> tRNA containing 6-isopentenyladenosine. Dimethylallyl diphosphate + tRNA adenine <=> Diphosphate + tRNA containing 6-isopentenyladenosine (R01122, EC 2.5.1.75). Catalysed by tRNA dimethylallyltransferase: BFG52_09145.
* Dimethylallyl diphosphate <=> 1-Hydroxy-2-methyl-2-butenyl 4-diphosphate. Dimethylallyl diphosphate + 2 Oxidized ferredoxin + H2O <=> 1-Hydroxy-2-methyl-2-butenyl 4-diphosphate + 2 Reduced ferredoxin + 2 H+ (R08210, EC 1.17.7.4). Catalysed by 4-hydroxy-3-methylbut-2-en-1-yl diphosphate reductase: BFG52_14625.
* Menaquinone <=> Menaquinol. Menaquinone + H+ + NADH <=> Menaquinol + NAD+ (R02964, EC 1.6.5.2). Catalysed by NAD(P)H dehydrogenase (quinone): BFG52_14275.
* Isochorismate <=> (2S,3S)-2,3-Dihydro-2,3-dihydroxybenzoate. Isochorismate + H2O <=> (2S,3S)-2,3-Dihydro-2,3-dihydroxybenzoate + Pyruvate (R03037, EC 3.3.2.1). Catalysed by bifunctional isochorismate lyase / aryl carrier protein: BFG52_10830.
* (2S,3S)-2,3-Dihydro-2,3-dihydroxybenzoate <=> 2,3-Dihydroxybenzoate. (2S,3S)-2,3-Dihydro-2,3-dihydroxybenzoate + NAD+ <=> 2,3-Dihydroxybenzoate + NADH + H+ (R01505, EC 1.3.1.28). Catalysed by 2,3-dihydro-2,3-dihydroxybenzoate dehydrogenase: BFG52_10845.
* 2,3-Dihydroxybenzoate <=> Enterochelin. 6 ATP + 3 2,3-Dihydroxybenzoate + 3 L-Serine <=> Enterochelin + 6 AMP + 6 Diphosphate (R07644, EC 6.3.2.14). Catalysed by bifunctional isochorismate lyase / aryl carrier protein: BFG52_10830; enterobactin synthetase component D / holo-[acyl-carrier protein] synthase: BFG52_02320; 2,3-dihydroxybenzoate---[aryl-carrier protein] ligase: entE (BFG52_10835); L-serine---[L-seryl-carrier protein] ligase: BFG52_10850.
* Isochorismate <=> Salicylate. Isochorismate <=> Salicylate + Pyruvate (R06602, EC 4.2.99.21). Catalysed by isochorismate pyruvate lyase: BFG52_00190.
* Phylloquinol <=> Phylloquinone. Phylloquinone + NADH + H+ <=> Phylloquinol + NAD+ (R03816, EC 1.6.5.2). Catalysed by NAD(P)H dehydrogenase (quinone): BFG52_14275.
* Diacetyl <=> (S)-Acetoin. Diacetyl + NADH + H+ <=> (S)-Acetoin + NAD+ (R09078, EC 1.1.1.304). Catalysed by meso-butanediol dehydrogenase / (S,S)-butanediol dehydrogenase / diacetyl reductase: BFG52_00690.
* L-Valine <=> 3-Methyl-2-oxobutanoic acid. L-Valine + Pyruvate <=> 3-Methyl-2-oxobutanoic acid + L-Alanine (R01215, EC 2.6.1.66). Catalysed by alanine-synthesizing transaminase: BFG52_08880.
* 2-Oxoglutarate <=> Succinyl-CoA. 2-Oxoglutarate + CoA + NAD+ <=> Succinyl-CoA + CO2 + NADH + H+ (R08549, EC 1.2.1.105). Catalysed by 2-oxoglutarate dehydrogenase E1 component: BFG52_05125; dihydrolipoyl dehydrogenase: BFG52_00685, BFG52_04950, BFG52_05135, BFG52_12750; 2-oxoglutarate dehydrogenase E2 component (dihydrolipoamide succinyltransferase): BFG52_05130.
* L-Glutamate <=> 2-Oxoglutarate. 2 L-Glutamate + NADP+ <=> L-Glutamine + 2-Oxoglutarate + NADPH + H+ (R00114, EC 1.4.1.13). Catalysed by glutamate synthase (NADPH) large chain: BFG52_02250; glutamate synthase (NADPH) small chain: BFG52_02255.
* L-Glutamate <=> L-Glutamyl 5-phosphate. ATP + L-Glutamate <=> ADP + L-Glutamyl 5-phosphate (R00239, EC 2.7.2.11). Catalysed by glutamate 5-kinase: BFG52_09525.
* L-Glutamate <=> N-Acetyl-L-glutamate. Acetyl-CoA + L-Glutamate <=> CoA + N-Acetyl-L-glutamate (R00259, EC 2.3.1.1). Catalysed by glutamate N-acetyltransferase / amino-acid N-acetyltransferase: BFG52_13475; amino-acid N-acetyltransferase: BFG52_00435.
* N-Acetyl-L-glutamate <=> N-Acetyl-L-glutamate 5-phosphate. ATP + N-Acetyl-L-glutamate <=> ADP + N-Acetyl-L-glutamate 5-phosphate (R02649, EC 2.7.2.8). Catalysed by acetylglutamate kinase: BFG52_12510.
* L-Glutamate + L-Aspartate 4-semialdehyde <=> 2-Oxoglutarate + L-2,4-Diaminobutanoate (R06977, EC 2.6.1.76). Catalysed by diaminobutyrate-2-oxoglutarate transaminase: BFG52_11955.
* Links L-2,4-Diaminobutanoate and 1,3-Diaminopropane. L-2,4-Diaminobutanoate <=> 1,3-Diaminopropane + CO2 (R07650, EC 4.1.1.86). Catalysed by L-2,4-diaminobutyrate decarboxylase: BFG52_11950.
* Uroporphyrinogen I <=> Coproporphyrinogen I. Uroporphyrinogen I <=> Coproporphyrinogen I + 4 CO2 (R04972, EC 4.1.1.37). Catalysed by uroporphyrinogen decarboxylase: BFG52_10900.
* Heme <=> Heme O. Heme + H2O + trans,trans-Farnesyl diphosphate <=> Heme O + Diphosphate (R07411, EC 2.5.1.141). Catalysed by heme o synthase: BFG52_05895.
* Heme <=> Biliverdin-IX-delta. Heme + 3 Reduced acceptor + 3 Oxygen <=> Biliverdin-IX-delta + CO + Fe2+ + 3 Acceptor + 3 H2O (R11816, EC 1.14.99.58). Catalysed by heme oxygenase (biliverdin-IX-beta and delta-forming): BFG52_00735, BFG52_05350.
* 3-Phospho-D-glycerate <=> 3-Phospho-D-glyceroyl phosphate. ATP + 3-Phospho-D-glycerate <=> ADP + 3-Phospho-D-glyceroyl phosphate (R01512, EC 2.7.2.3). Catalysed by phosphoglycerate kinase: BFG52_06385.
* 3-Phospho-D-glycerate <=> 3-Phosphonooxypyruvate. 3-Phospho-D-glycerate + NAD+ <=> 3-Phosphonooxypyruvate + NADH + H+ (R01513, EC 1.1.1.95). Catalysed by D-3-phosphoglycerate dehydrogenase / 2-oxoglutarate reductase: BFG52_01520.
* L-Serine <=> Pyruvate. L-Serine <=> Pyruvate + Ammonia (R00220, EC 4.3.1.19). Catalysed by threonine dehydratase: BFG52_09315, BFG52_11840.
* L-Serine <=> O-Phospho-L-serine. O-Phospho-L-serine + H2O <=> L-Serine + Orthophosphate (R00582, EC 3.1.3.3). Catalysed by phosphoserine phosphatase: BFG52_15880.
* O-Phospho-L-serine <=> 3-Phosphonooxypyruvate. O-Phospho-L-serine + 2-Oxoglutarate <=> 3-Phosphonooxypyruvate + L-Glutamate (R04173, EC 2.6.1.52). Catalysed by phosphoserine aminotransferase: BFG52_12050.
* L-Cystathionine <=> L-Homocysteine. L-Cystathionine + H2O <=> L-Homocysteine + Ammonia + Pyruvate (R01286, EC 4.4.1.13). Catalysed by cysteine-S-conjugate beta-lyase: BFG52_02060.
* L-Homocysteine <=> L-Methionine. 5-Methyltetrahydrofolate + L-Homocysteine <=> Tetrahydrofolate + L-Methionine (R00946, EC 2.1.1.13). Catalysed by 5-methyltetrahydrofolate--homocysteine methyltransferase: BFG52_03595.
* 2-(2'-Methylthio)ethylmalic acid <=> 3-(2'-Methylthio)ethylmalic acid (R08620, EC 4.2.1.170). Catalysed by 3-isopropylmalate/(R)-2-methylmalate dehydratase large subunit: BFG52_01765.
* 2-Oxo-5-methylthiopentanoic acid <=> Homomethionine. 2-Oxo-5-methylthiopentanoic acid + L-Amino acid <=> Homomethionine + 2-Oxo acid (R08622, EC 2.6.1.-). Catalysed by branched-chain amino acid aminotransferase: BFG52_03215.
* L-Homocysteine <=> L-Methionine. 5-Methyltetrahydropteroyltri-L-glutamate + L-Homocysteine <=> Tetrahydropteroyltri-L-glutamate + L-Methionine (R04405, EC 2.1.1.14). Catalysed by 5-methyltetrahydropteroyltriglutamate--homocysteine methyltransferase: BFG52_09185, BFG52_12630.
* 2-Phospho-D-glycerate <=> Phosphoenolpyruvate. 2-Phospho-D-glycerate <=> Phosphoenolpyruvate + H2O (R00658, EC 4.2.1.11). Catalysed by enolase 1/2/3: BFG52_06965.
* 2-Phospho-D-glycerate <=> 3-Phospho-D-glycerate (R01518, EC 5.4.2.12). Catalysed by 2,3-bisphosphoglycerate-independent phosphoglycerate mutase: BFG52_15540.
* Ammonia <=> L-Glutamine. L-Glutamine + H2O <=> L-Glutamate + Ammonia (R00256, EC 3.5.1.38, 6.3.5.5). Catalysed by carbamoyl-phosphate synthase large subunit: BFG52_04715; carbamoyl-phosphate synthase small subunit: BFG52_04720; glutamin-(asparagin-)ase: BFG52_08885.
* L-Proline <=> (S)-1-Pyrroline-5-carboxylate. L-Proline + NAD+ <=> (S)-1-Pyrroline-5-carboxylate + NADH + H+ (R01248, EC 1.5.1.2). Catalysed by pyrroline-5-carboxylate reductase: BFG52_12835.
* L-Proline <=> (S)-1-Pyrroline-5-carboxylate. L-Proline + NADP+ <=> (S)-1-Pyrroline-5-carboxylate + NADPH + H+ (R01251, EC 1.5.1.2). Catalysed by pyrroline-5-carboxylate reductase: BFG52_12835.
* L-Proline <=> (S)-1-Pyrroline-5-carboxylate. L-Proline + Quinone <=> (S)-1-Pyrroline-5-carboxylate + Hydroquinone (R01253, EC 1.5.5.2). Catalysed by RHH-type transcriptional regulator, proline utilization regulon repressor / proline dehydrogenase / delta 1-pyrroline-5-carboxylate dehydrogenase: putA (BFG52_09330).
* ATP + Glycerol <=> ADP + sn-Glycerol 3-phosphate (R00847, EC 2.7.1.30). Catalysed by glycerol kinase: BFG52_12335.
* Links Triacylglycerol and 1,2-Diacyl-sn-glycerol. Triacylglycerol + H2O <=> 1,2-Diacyl-sn-glycerol + Fatty acid (R02250, EC 3.1.1.3). Catalysed by triacylglycerol lipase: BFG52_01470.
* CDP-diacylglycerol <=> Phosphatidylserine. CDP-diacylglycerol + L-Serine <=> CMP + Phosphatidylserine (R01800, EC 2.7.8.8). Catalysed by CDP-diacylglycerol---serine O-phosphatidyltransferase: BFG52_14195.
* Phosphatidylserine <=> Phosphatidylethanolamine. Phosphatidylserine <=> Phosphatidylethanolamine + CO2 (R02055, EC 4.1.1.65). Catalysed by phosphatidylserine decarboxylase: BFG52_16420.
* Phosphatidate <=> CDP-diacylglycerol. CTP + Phosphatidate <=> Diphosphate + CDP-diacylglycerol (R01799, EC 2.7.7.41). Catalysed by phosphatidate cytidylyltransferase: BFG52_06925, BFG52_10015.
* 1,2-Diacyl-sn-glycerol <=> Phosphatidate. ATP + 1,2-Diacyl-sn-glycerol <=> ADP + Phosphatidate (R02240, EC 2.7.1.107). Catalysed by diacylglycerol kinase (ATP): BFG52_05640.
* Links Triacylglycerol and 1,2-Diacyl-sn-glycerol. Triacylglycerol + CoA <=> 1,2-Diacyl-sn-glycerol + Acyl-CoA (R02251, EC 2.3.1.20). Catalysed by wax synthase / diacylglycerol O-acyltransferase: BFG52_04020.
* Phosphatidylcholine <=> (9Z,12Z,15Z)-Octadecatrienoic acid. Phosphatidylcholine + H2O <=> 1-Acyl-sn-glycero-3-phosphocholine + (9Z,12Z,15Z)-Octadecatrienoic acid (R07859, EC 3.1.1.4). Catalysed by phospholipase A1/A2: BFG52_10485.
* Phosphatidylcholine <=> (9Z,12Z,15Z)-Octadecatrienoic acid. Phosphatidylcholine + H2O <=> 2-Acyl-sn-glycero-3-phosphocholine + (9Z,12Z,15Z)-Octadecatrienoic acid (R07860, EC 3.1.1.32). Catalysed by phospholipase A1/A2: BFG52_10485.
* ADP <=> ATP. ATP + NDP <=> ADP + Nucleoside triphosphate (R00331, EC 2.7.4.6). Catalysed by nucleoside-diphosphate kinase: BFG52_13705.
* L-Glutamate 5-semialdehyde <=> L-Glutamyl 5-phosphate. L-Glutamate 5-semialdehyde + Orthophosphate + NADP+ <=> L-Glutamyl 5-phosphate + NADPH + H+ (R03313, EC 1.2.1.41). Catalysed by glutamate-5-semialdehyde dehydrogenase: BFG52_13800.
* N-Acetyl-L-glutamate 5-semialdehyde <=> N-Acetyl-L-glutamate 5-phosphate. N-Acetyl-L-glutamate 5-semialdehyde + Orthophosphate + NADP+ <=> N-Acetyl-L-glutamate 5-phosphate + NADPH + H+ (R03443, EC 1.2.1.38). Catalysed by N-acetyl-gamma-glutamyl-phosphate reductase: BFG52_10090.
* L-Ornithine <=> Putrescine. L-Ornithine <=> Putrescine + CO2 (R00670, EC 4.1.1.17). Catalysed by ornithine decarboxylase: BFG52_10820.
* sn-Glycerol 3-phosphate <=> Glycerone phosphate. sn-Glycerol 3-phosphate + NAD+ <=> Glycerone phosphate + NADH + H+ (R00842, EC 1.1.1.94). Catalysed by glycerol-3-phosphate dehydrogenase (NAD(P)+): BFG52_06715.
* sn-Glycerol 3-phosphate <=> Glycerone phosphate. sn-Glycerol 3-phosphate + NADP+ <=> Glycerone phosphate + NADPH + H+ (R00844, EC 1.1.1.94). Catalysed by glycerol-3-phosphate dehydrogenase (NAD(P)+): BFG52_06715.
* sn-Glycerol 3-phosphate <=> 1-Acyl-sn-glycerol 3-phosphate. sn-Glycerol 3-phosphate + Acyl-CoA <=> 1-Acyl-sn-glycerol 3-phosphate + CoA (R00851, EC 2.3.1.15). Catalysed by glycerol-3-phosphate O-acyltransferase: BFG52_02010.
* D-Ribulose 5-phosphate <=> D-Xylulose 5-phosphate (R01529, EC 5.1.3.1). Catalysed by ribulose-phosphate 3-epimerase: BFG52_02540.
* 2-Polyprenyl-6-methoxyphenol <=> 2-Polyprenyl-6-methoxy-1,4-benzoquinone. 2-Polyprenyl-6-methoxyphenol + Oxygen <=> 2-Polyprenyl-6-methoxy-1,4-benzoquinone + H2O (R08773, EC 1.14.13.-). Catalysed by 2-octaprenyl-6-methoxyphenol hydroxylase: BFG52_11380.
* 2-Polyprenyl-6-methoxy-1,4-benzoquinone <=> 2-Polyprenyl-3-methyl-6-methoxy-1,4-benzoquinone. 2-Polyprenyl-6-methoxy-1,4-benzoquinone + S-Adenosyl-L-methionine <=> 2-Polyprenyl-3-methyl-6-methoxy-1,4-benzoquinone + S-Adenosyl-L-homocysteine (R08774). Catalysed by demethylmenaquinone methyltransferase / 2-methoxy-6-polyprenyl-1,4-benzoquinol methylase: BFG52_01560.
* 2-Polyprenyl-3-methyl-6-methoxy-1,4-benzoquinone <=> 2-Polyprenyl-3-methyl-5-hydroxy-6-methoxy-1,4-benzoquinone. 2-Polyprenyl-3-methyl-6-methoxy-1,4-benzoquinone + Reduced acceptor + Oxygen <=> 2-Polyprenyl-3-methyl-5-hydroxy-6-methoxy-1,4-benzoquinone + Acceptor + H2O (R08775, EC 1.14.13.-). Catalysed by 3-demethoxyubiquinol 3-hydroxylase: BFG52_09375.
* D-Fructose 1,6-bisphosphate <=> Glycerone phosphate + D-Glyceraldehyde 3-phosphate (R01068, EC 4.1.2.13). Catalysed by fructose-bisphosphate aldolase, class II: BFG52_06400.
* D-Glyceraldehyde 3-phosphate <=> Glycerone phosphate (R01015, EC 5.3.1.1). Catalysed by triosephosphate isomerase (TIM): BFG52_01015.
* D-Glyceraldehyde 3-phosphate <=> 3-Phospho-D-glyceroyl phosphate. D-Glyceraldehyde 3-phosphate + Orthophosphate + NAD+ <=> 3-Phospho-D-glyceroyl phosphate + NADH + H+ (R01061, EC 1.2.1.12). Catalysed by glyceraldehyde 3-phosphate dehydrogenase (phosphorylating): BFG52_05375, BFG52_09915.
* D-Glyceraldehyde 3-phosphate + D-Fructose 6-phosphate <=> D-Erythrose 4-phosphate + D-Xylulose 5-phosphate. D-Fructose 6-phosphate + D-Glyceraldehyde 3-phosphate <=> D-Erythrose 4-phosphate + D-Xylulose 5-phosphate (R01067, EC 2.2.1.1). Catalysed by transketolase: BFG52_08555.
* D-Glyceraldehyde 3-phosphate + Sedoheptulose 7-phosphate <=> D-Xylulose 5-phosphate + D-Ribose 5-phosphate. Sedoheptulose 7-phosphate + D-Glyceraldehyde 3-phosphate <=> D-Ribose 5-phosphate + D-Xylulose 5-phosphate (R01641, EC 2.2.1.1). Catalysed by transketolase: BFG52_08555.
* D-Ribose 5-phosphate <=> 5-Phospho-alpha-D-ribose 1-diphosphate. ATP + D-Ribose 5-phosphate <=> AMP + 5-Phospho-alpha-D-ribose 1-diphosphate (R01049, EC 2.7.6.1). Catalysed by ribose-phosphate pyrophosphokinase: BFG52_04990, BFG52_09250.
* D-Ribose 5-phosphate <=> D-Ribulose 5-phosphate (R01056, EC 5.3.1.6). Catalysed by ribose 5-phosphate isomerase A: BFG52_09310.
* D-Glyceraldehyde 3-phosphate + Sedoheptulose 7-phosphate <=> D-Erythrose 4-phosphate + D-Fructose 6-phosphate. Sedoheptulose 7-phosphate + D-Glyceraldehyde 3-phosphate <=> D-Erythrose 4-phosphate + D-Fructose 6-phosphate (R08575, EC 2.2.1.2). Catalysed by transaldolase: BFG52_06300.
* D-Fructose 6-phosphate <=> D-Fructose 1,6-bisphosphate. D-Fructose 1,6-bisphosphate + H2O <=> D-Fructose 6-phosphate + Orthophosphate (R00762, EC 3.1.3.11). Catalysed by fructose-1,6-bisphosphatase I: BFG52_04330.
* 2-Oxoadipate <=> Glutaryl-CoA. 2-Oxoadipate + CoA + NAD+ <=> Glutaryl-CoA + CO2 + NADH + H+ (R01933, EC 1.2.1.-). Catalysed by dihydrolipoyl dehydrogenase: BFG52_00685, BFG52_04950, BFG52_05135, BFG52_12750; 2-oxoglutarate dehydrogenase E2 component (dihydrolipoamide succinyltransferase): BFG52_05130.
* Glutaryl-CoA <=> Crotonoyl-CoA. Glutaryl-CoA + Electron-transferring flavoprotein <=> Crotonoyl-CoA + Reduced electron-transferring flavoprotein + CO2 (R02488, EC 1.3.8.6). Catalysed by glutaryl-CoA dehydrogenase: BFG52_10575.
* Indole <=> L-Tryptophan. L-Serine + Indole <=> L-Tryptophan + H2O (R00674, EC 4.2.1.20). Catalysed by tryptophan synthase alpha chain: BFG52_07120, BFG52_13290; tryptophan synthase beta chain: BFG52_03390, BFG52_07115.
* Shikimate <=> 3-Dehydroshikimate. Shikimate + PQQ <=> 3-Dehydroshikimate + PQQH2 (R02415, EC 1.1.5.8). Catalysed by quinate dehydrogenase (quinone): BFG52_11650.
* Urea <=> Urea-1-carboxylate. ATP + Urea + HCO3- <=> ADP + Orthophosphate + Urea-1-carboxylate (R00774, EC 6.3.4.6). Catalysed by urea/guanidine carboxylase: BFG52_07140.
* Urea-1-carboxylate <=> CO2. Urea-1-carboxylate + H2O <=> 2 CO2 + 2 Ammonia (R00005, EC 3.5.1.54). Catalysed by allophanate hydrolase: BFG52_07135.
* Propanoyl-CoA <=> (S)-Methylmalonyl-CoA. ATP + Propanoyl-CoA + HCO3- <=> ADP + Orthophosphate + (S)-Methylmalonyl-CoA (R01859, EC 6.4.1.3). Catalysed by acetyl-CoA/propionyl-CoA/long-chain acyl-CoA carboxylase, biotin carboxylase, biotin carboxyl carrier protein: BFG52_02260.
* Prephenate <=> 3-(4-Hydroxyphenyl)pyruvate. Prephenate + NAD+ <=> 3-(4-Hydroxyphenyl)pyruvate + CO2 + NADH + H+ (R01728, EC 1.3.1.12). Catalysed by cyclohexadieny/prephenate dehydrogenase / 3-phosphoshikimate 1-carboxyvinyltransferase: BFG52_10305.
* Isocitrate <=> Oxalosuccinate. Isocitrate + NADP+ <=> Oxalosuccinate + NADPH + H+ (R01899, EC 1.1.1.42). Catalysed by isocitrate dehydrogenase: BFG52_09600, BFG52_10860.
* Oxalosuccinate <=> 2-Oxoglutarate. Oxalosuccinate <=> 2-Oxoglutarate + CO2 (R00268, EC 1.1.1.42). Catalysed by isocitrate dehydrogenase: BFG52_09600, BFG52_10860.
* (S)-Malate <=> Oxaloacetate. (S)-Malate + Quinone <=> Oxaloacetate + Hydroquinone (R00361, EC 1.1.5.4). Catalysed by malate dehydrogenase (quinone): BFG52_06910.
* (S)-Malate <=> Fumarate. (S)-Malate <=> Fumarate + H2O (R01082, EC 4.2.1.2). Catalysed by fumarate hydratase, class I: BFG52_13835; fumarate hydratase, class II: BFG52_10100.
* D-Glucose 1-phosphate <=> alpha-D-Glucose 6-phosphate (R00959, EC 5.4.2.2). Catalysed by phosphomannomutase / phosphoglucomutase: BFG52_12515.
* alpha-D-Glucose 6-phosphate <=> beta-D-Glucose 6-phosphate (R02739, EC 5.3.1.9). Catalysed by glucose-6-phosphate isomerase: BFG52_00600.
* alpha-D-Glucose 6-phosphate <=> beta-D-Fructose 6-phosphate (R02740, EC 5.3.1.9). Catalysed by glucose-6-phosphate isomerase: BFG52_00600.
* alpha-D-Glucose 6-phosphate <=> D-Fructose 6-phosphate (R13199, EC 5.3.1.9). Catalysed by glucose-6-phosphate isomerase: BFG52_00600.
* D-Glucose 1-phosphate <=> D-Glucose 6-phosphate (R08639, EC 5.4.2.2). Catalysed by phosphomannomutase / phosphoglucomutase: BFG52_12515.
* D-Glucono-1,5-lactone <=> D-Gluconic acid. D-Glucono-1,5-lactone + H2O <=> D-Gluconic acid (R01519, EC 3.1.1.17). Catalysed by gluconolactonase: BFG52_08580.
* D-Glucose <=> D-Glucono-1,5-lactone. D-Glucose + Ubiquinone <=> D-Glucono-1,5-lactone + Ubiquinol (R06620, EC 1.1.5.2). Catalysed by quinoprotein glucose dehydrogenase: BFG52_05155.
* D-Glucose 6-phosphate <=> D-Fructose 6-phosphate (R00771, EC 5.3.1.9). Catalysed by glucose-6-phosphate isomerase: BFG52_00600.
* 1D-myo-Inositol 3-phosphate <=> myo-Inositol. 1D-myo-Inositol 3-phosphate + H2O <=> myo-Inositol + Orthophosphate (R01187, EC 3.1.3.25). Catalysed by myo-inositol-1(or 4)-monophosphatase: BFG52_01925.
* L-Homoserine <=> O-Succinyl-L-homoserine. Succinyl-CoA + L-Homoserine <=> CoA + O-Succinyl-L-homoserine (R01777, EC 2.3.1.46). Catalysed by homoserine O-acetyltransferase/O-succinyltransferase: BFG52_00075, BFG52_14325.
* Succinate <=> Succinyl-CoA. ATP + Succinate + CoA <=> ADP + Orthophosphate + Succinyl-CoA (R00405, EC 6.2.1.5). Catalysed by succinyl-CoA synthetase alpha subunit: BFG52_05145; succinyl-CoA synthetase beta subunit: BFG52_05140.
* Succinate <=> Fumarate. Quinone + Succinate <=> Hydroquinone + Fumarate (R02164, EC 1.3.5.1). Catalysed by succinate dehydrogenase flavoprotein subunit: BFG52_05115; succinate dehydrogenase iron-sulfur subunit: BFG52_05120; succinate dehydrogenase cytochrome b subunit: BFG52_05105; succinate dehydrogenase membrane anchor subunit: BFG52_05110.
* Succinate <=> Succinyl-CoA. Succinyl-CoA + Acetate <=> Acetyl-CoA + Succinate (R10343, EC 2.8.3.18). Catalysed by succinyl-CoA:acetate CoA-transferase: BFG52_01390.
* L-Threonine <=> 2-Oxobutanoate. L-Threonine <=> 2-Oxobutanoate + Ammonia (R00996, EC 4.3.1.19). Catalysed by threonine dehydratase: BFG52_09315, BFG52_11840.
* Fe-coproporphyrin III <=> Coproporphyrin III. Fe-coproporphyrin III + 2 H+ <=> Coproporphyrin III + Fe2+ (R11329, EC 4.99.1.9). Catalysed by protoporphyrin/coproporphyrin ferrochelatase: BFG52_01840.
* Aminofructose 6-phosphate <=> Iminoerythrose 4-phosphate. Aminofructose 6-phosphate + D-Ribose 5-phosphate <=> Iminoerythrose 4-phosphate + Sedoheptulose 7-phosphate (R06590, EC 2.2.1.1). Catalysed by transketolase: BFG52_08555.
* AMP <=> ADP. ATP + AMP <=> 2 ADP (R00127, EC 2.7.4.3). Catalysed by adenylate kinase: BFG52_05185.
* IMP <=> 1-(5'-Phosphoribosyl)-5-formamido-4-imidazolecarboxamide. IMP + H2O <=> 1-(5'-Phosphoribosyl)-5-formamido-4-imidazolecarboxamide (R01127, EC 3.5.4.10). Catalysed by phosphoribosylaminoimidazolecarboxamide formyltransferase / IMP cyclohydrolase: BFG52_06240.
* IMP <=> Xanthosine 5'-phosphate. IMP + NAD+ + H2O <=> Xanthosine 5'-phosphate + NADH + H+ (R01130, EC 1.1.1.205). Catalysed by IMP dehydrogenase: BFG52_15695.
* Xanthosine 5'-phosphate <=> Xanthine. Xanthosine 5'-phosphate + Diphosphate <=> Xanthine + 5-Phospho-alpha-D-ribose 1-diphosphate (R02142, EC 2.4.2.22, 2.4.2.8). Catalysed by hypoxanthine phosphoribosyltransferase: BFG52_16450; xanthine phosphoribosyltransferase: BFG52_14255.
* Xanthosine 5'-phosphate <=> Xanthosine. Xanthosine 5'-phosphate + H2O <=> Xanthosine + Orthophosphate (R02719, EC 3.1.3.5). Catalysed by 5'-nucleotidase / UDP-sugar diphosphatase: BFG52_05365.
* Xanthosine <=> Xanthine. Xanthosine + Orthophosphate <=> Xanthine + alpha-D-Ribose 1-phosphate (R02297, EC 2.4.2.1). Catalysed by purine/pyrimidine-nucleoside phosphorylase: BFG52_00980.
* L-Asparagine <=> L-Aspartate. L-Asparagine + H2O <=> L-Aspartate + Ammonia (R00485, EC 3.5.1.1, 3.5.1.38). Catalysed by L-asparaginase: BFG52_01800; glutamin-(asparagin-)ase: BFG52_08885.
* Sulfate <=> Adenylyl sulfate. ATP + Sulfate <=> Diphosphate + Adenylyl sulfate (R00529, EC 2.7.7.4). Catalysed by sulfate adenylyltransferase subunit 1: cysN (BFG52_04610); sulfate adenylyltransferase subunit 2: BFG52_04605.
* Ethanol <=> Acetaldehyde. Ethanol + NAD+ <=> Acetaldehyde + NADH + H+ (R00754, EC 1.1.1.1). Catalysed by S-(hydroxymethyl)glutathione dehydrogenase / alcohol dehydrogenase: BFG52_15510; alcohol dehydrogenase, propanol-preferring: BFG52_14945.
* 5-Phosphoribosylamine <=> 5-Phospho-alpha-D-ribose 1-diphosphate. 5-Phosphoribosylamine + Diphosphate + L-Glutamate <=> L-Glutamine + 5-Phospho-alpha-D-ribose 1-diphosphate + H2O (R01072, EC 2.4.2.14). Catalysed by amidophosphoribosyltransferase: BFG52_06745.
* L-Leucine <=> 4-Methyl-2-oxopentanoate. L-Leucine + 2-Oxoglutarate <=> 4-Methyl-2-oxopentanoate + L-Glutamate (R01090, EC 2.6.1.42). Catalysed by branched-chain amino acid aminotransferase: BFG52_03215.
* Butanoyl-CoA <=> Crotonoyl-CoA. Butanoyl-CoA + FAD <=> FADH2 + Crotonoyl-CoA (R01175, EC 1.3.8.1, 1.3.8.7). Catalysed by butyryl-CoA dehydrogenase: BFG52_06515; acyl-CoA dehydrogenase: BFG52_08675.
* Apo-[acyl-carrier protein] <=> Acyl-carrier protein. CoA + Apo-[acyl-carrier protein] <=> Adenosine 3',5'-bisphosphate + Acyl-carrier protein (R01625, EC 2.7.8.7). Catalysed by enterobactin synthetase component D / holo-[acyl-carrier protein] synthase: BFG52_02320.
* (S)-3-Hydroxybutanoyl-CoA <=> Acetoacetyl-CoA. (S)-3-Hydroxybutanoyl-CoA + NAD+ <=> Acetoacetyl-CoA + NADH + H+ (R01975, EC 1.1.1.35). Catalysed by 3-hydroxyacyl-CoA dehydrogenase / enoyl-CoA hydratase / 3-hydroxybutyryl-CoA epimerase / enoyl-CoA isomerase: BFG52_14970.
* N-Acetylornithine <=> N-Acetyl-L-glutamate 5-semialdehyde. N-Acetylornithine + 2-Oxoglutarate <=> N-Acetyl-L-glutamate 5-semialdehyde + L-Glutamate (R02283, EC 2.6.1.11). Catalysed by acetylornithine/N-succinyldiaminopimelate aminotransferase: BFG52_11850, BFG52_16295.
* Long-chain aldehyde <=> Long-chain acyl-CoA. Long-chain aldehyde + CoA + NADP+ <=> Long-chain acyl-CoA + NADPH + H+ (R02620, EC 1.2.1.-). Catalysed by fatty acyl-CoA reductase: BFG52_01410.
* Long-chain alcohol <=> Wax ester. Long-chain acyl-CoA + Long-chain alcohol <=> CoA + Wax ester (R13459, EC 2.3.1.75). Catalysed by wax synthase / diacylglycerol O-acyltransferase: BFG52_04020.
* (R,R)-Butane-2,3-diol <=> (R)-Acetoin. (R,R)-Butane-2,3-diol + NAD+ <=> (R)-Acetoin + NADH + H+ (R02946, EC 1.1.1.4). Catalysed by (R,R)-butanediol dehydrogenase / meso-butanediol dehydrogenase / diacetyl reductase: BFG52_06535; meso-butanediol dehydrogenase / (S,S)-butanediol dehydrogenase / diacetyl reductase: BFG52_00690.
* (S)-3-Hydroxybutanoyl-CoA <=> Crotonoyl-CoA. (S)-3-Hydroxybutanoyl-CoA <=> Crotonoyl-CoA + H2O (R03026, EC 4.2.1.17). Catalysed by enoyl-CoA hydratase: BFG52_06520; 3-hydroxyacyl-CoA dehydrogenase / enoyl-CoA hydratase / 3-hydroxybutyryl-CoA epimerase / enoyl-CoA isomerase: BFG52_14970.
* (S)-2-Methylbutanoyl-CoA <=> 2-Methylbut-2-enoyl-CoA. (S)-2-Methylbutanoyl-CoA + Acceptor <=> 2-Methylbut-2-enoyl-CoA + Reduced acceptor (R03172, EC 1.3.8.1, 1.3.8.7). Catalysed by butyryl-CoA dehydrogenase: BFG52_06515; acyl-CoA dehydrogenase: BFG52_08675.
* (S,S)-Butane-2,3-diol <=> (S)-Acetoin. (S,S)-Butane-2,3-diol + NAD+ <=> (S)-Acetoin + NADH + H+ (R03707, EC 1.1.1.76). Catalysed by meso-butanediol dehydrogenase / (S,S)-butanediol dehydrogenase / diacetyl reductase: BFG52_00690.
* 5-Phosphoribosylamine <=> 5'-Phosphoribosylglycinamide. ATP + 5-Phosphoribosylamine + Glycine <=> ADP + Orthophosphate + 5'-Phosphoribosylglycinamide (R04144, EC 6.3.4.13). Catalysed by phosphoribosylamine---glycine ligase: BFG52_06235.
* 5'-Phosphoribosylglycinamide <=> 5'-Phosphoribosyl-N-formylglycinamide. 10-Formyltetrahydrofolate + 5'-Phosphoribosylglycinamide <=> Tetrahydrofolate + 5'-Phosphoribosyl-N-formylglycinamide (R04325, EC 2.1.2.2). Catalysed by phosphoribosylglycinamide formyltransferase 1: BFG52_05430.
* 5'-Phosphoribosyl-N-formylglycinamide <=> 2-(Formamido)-N1-(5'-phosphoribosyl)acetamidine. ATP + 5'-Phosphoribosyl-N-formylglycinamide + L-Glutamine + H2O <=> ADP + Orthophosphate + 2-(Formamido)-N1-(5'-phosphoribosyl)acetamidine + L-Glutamate (R04463, EC 6.3.5.3). Catalysed by phosphoribosylformylglycinamidine synthase: BFG52_04385.
* 2-(Formamido)-N1-(5'-phosphoribosyl)acetamidine <=> Aminoimidazole ribotide. ATP + 2-(Formamido)-N1-(5'-phosphoribosyl)acetamidine <=> ADP + Orthophosphate + Aminoimidazole ribotide (R04208, EC 6.3.3.1). Catalysed by phosphoribosylformylglycinamidine cyclo-ligase: BFG52_05435.
* Aminoimidazole ribotide <=> 5-Carboxyamino-1-(5-phospho-D-ribosyl)imidazole. ATP + Aminoimidazole ribotide + HCO3- <=> ADP + Orthophosphate + 5-Carboxyamino-1-(5-phospho-D-ribosyl)imidazole (R07404, EC 6.3.4.18). Catalysed by 5-(carboxyamino)imidazole ribonucleotide synthase: BFG52_15865.
* 5-Carboxyamino-1-(5-phospho-D-ribosyl)imidazole <=> 1-(5-Phospho-D-ribosyl)-5-amino-4-imidazolecarboxylate (R07405, EC 5.4.99.18). Catalysed by 5-(carboxyamino)imidazole ribonucleotide mutase: BFG52_15870.
* 1-(5-Phospho-D-ribosyl)-5-amino-4-imidazolecarboxylate <=> 1-(5'-Phosphoribosyl)-5-amino-4-(N-succinocarboxamide)-imidazole. ATP + 1-(5-Phospho-D-ribosyl)-5-amino-4-imidazolecarboxylate + L-Aspartate <=> ADP + Orthophosphate + 1-(5'-Phosphoribosyl)-5-amino-4-(N-succinocarboxamide)-imidazole (R04591, EC 6.3.2.6). Catalysed by phosphoribosylaminoimidazole-succinocarboxamide synthase: BFG52_15825.
* 1-(5'-Phosphoribosyl)-5-amino-4-(N-succinocarboxamide)-imidazole <=> 1-(5'-Phosphoribosyl)-5-amino-4-imidazolecarboxamide. 1-(5'-Phosphoribosyl)-5-amino-4-(N-succinocarboxamide)-imidazole <=> Fumarate + 1-(5'-Phosphoribosyl)-5-amino-4-imidazolecarboxamide (R04559, EC 4.3.2.2). Catalysed by adenylosuccinate lyase: BFG52_11890.
* 1-(5'-Phosphoribosyl)-5-amino-4-imidazolecarboxamide <=> 1-(5'-Phosphoribosyl)-5-formamido-4-imidazolecarboxamide. 10-Formyltetrahydrofolate + 1-(5'-Phosphoribosyl)-5-amino-4-imidazolecarboxamide <=> Tetrahydrofolate + 1-(5'-Phosphoribosyl)-5-formamido-4-imidazolecarboxamide (R04560, EC 2.1.2.3). Catalysed by phosphoribosylaminoimidazolecarboxamide formyltransferase / IMP cyclohydrolase: BFG52_06240.
* 5'-Phosphoribosylglycinamide <=> 5'-Phosphoribosyl-N-formylglycinamide. Formate + ATP + 5'-Phosphoribosylglycinamide <=> ADP + Orthophosphate + 5'-Phosphoribosyl-N-formylglycinamide (R06974, EC 6.3.1.21). Catalysed by phosphoribosylglycinamide formyltransferase 2: BFG52_08835.
* (2S,3S)-3-Hydroxy-2-methylbutanoyl-CoA <=> 2-Methylacetoacetyl-CoA. (2S,3S)-3-Hydroxy-2-methylbutanoyl-CoA + NAD+ <=> 2-Methylacetoacetyl-CoA + NADH + H+ (R04203, EC 1.1.1.35). Catalysed by 3-hydroxyacyl-CoA dehydrogenase / enoyl-CoA hydratase / 3-hydroxybutyryl-CoA epimerase / enoyl-CoA isomerase: BFG52_14970.
* (2S,3S)-3-Hydroxy-2-methylbutanoyl-CoA <=> 2-Methylbut-2-enoyl-CoA. (2S,3S)-3-Hydroxy-2-methylbutanoyl-CoA <=> 2-Methylbut-2-enoyl-CoA + H2O (R04204, EC 4.2.1.17). Catalysed by enoyl-CoA hydratase: BFG52_06520; 3-hydroxyacyl-CoA dehydrogenase / enoyl-CoA hydratase / 3-hydroxybutyryl-CoA epimerase / enoyl-CoA isomerase: BFG52_14970.
* 2-Octaprenyl-6-methoxy-1,4-benzoquinone <=> 2-Octaprenyl-3-methyl-6-methoxy-1,4-benzoquinone. 2-Octaprenyl-6-methoxy-1,4-benzoquinone + S-Adenosyl-L-methionine <=> 2-Octaprenyl-3-methyl-6-methoxy-1,4-benzoquinone + S-Adenosyl-L-homocysteine (R04990). Catalysed by demethylmenaquinone methyltransferase / 2-methoxy-6-polyprenyl-1,4-benzoquinol methylase: BFG52_01560.
* 2-Octaprenyl-3-methyl-5-hydroxy-6-methoxy-1,4-benzoquinone <=> Ubiquinone-8. 2-Octaprenyl-3-methyl-5-hydroxy-6-methoxy-1,4-benzoquinone + S-Adenosyl-L-methionine <=> Ubiquinone-8 + S-Adenosyl-L-homocysteine (R05614, EC 2.1.1.64). Catalysed by 2-polyprenyl-6-hydroxyphenyl methylase / 3-demethylubiquinone-9 3-methyltransferase: BFG52_00455.
* meso-2,3-Butanediol <=> (S)-Acetoin. meso-2,3-Butanediol + NAD+ <=> (S)-Acetoin + NADH + H+ (R10504, EC 1.1.1.-). Catalysed by (R,R)-butanediol dehydrogenase / meso-butanediol dehydrogenase / diacetyl reductase: BFG52_06535.
* meso-2,3-Butanediol <=> (R)-Acetoin. meso-2,3-Butanediol + NAD+ <=> (R)-Acetoin + NADH + H+ (R10505, EC 1.1.1.-). Catalysed by meso-butanediol dehydrogenase / (S,S)-butanediol dehydrogenase / diacetyl reductase: BFG52_00690.
* Very-long-chain acyl-CoA <=> Very-long-chain alpha-carboxyacyl-CoA. ATP + Very-long-chain acyl-CoA + HCO3- <=> ADP + Orthophosphate + Very-long-chain alpha-carboxyacyl-CoA (R13256, EC 6.4.1.-). Catalysed by acetyl-CoA/propionyl-CoA/long-chain acyl-CoA carboxylase, biotin carboxylase, biotin carboxyl carrier protein: BFG52_02260.
* UDP-glucose <=> D-Glucose 1-phosphate. UTP + D-Glucose 1-phosphate <=> Diphosphate + UDP-glucose (R00289, EC 2.7.7.9). Catalysed by UTP--glucose-1-phosphate uridylyltransferase: BFG52_00590.
* (S)-3-Methyl-2-oxopentanoic acid + Enzyme N6-(lipoyl)lysine <=> [Dihydrolipoyllysine-residue (2-methylpropanoyl)transferase] S-(2-methylbutanoyl)dihydrolipoyllysine + CO2 (R04225, EC 1.2.4.4). Catalysed by 2-oxoisovalerate dehydrogenase E1 component: BFG52_04940.
* Enzyme N6-(dihydrolipoyl)lysine + NAD+ <=> Enzyme N6-(lipoyl)lysine + NADH + H+ (R07618, EC 1.8.1.4). Catalysed by dihydrolipoyl dehydrogenase: BFG52_00685, BFG52_04950, BFG52_05135, BFG52_12750.

Modules complete in this genome
* Valine/isoleucine biosynthesis, pyruvate => valine / 2-oxobutanoate => isoleucine (M00019)
* Cysteine biosynthesis, serine => cysteine (M00021)
* Shikimate pathway, phosphoenolpyruvate + erythrose-4P => chorismate (M00022)
* Tryptophan biosynthesis, chorismate => tryptophan (M00023)
* Phenylalanine biosynthesis, chorismate => phenylpyruvate => phenylalanine (M00024)
* Histidine biosynthesis, PRPP => histidine (M00026)
* Tyrosine biosynthesis, chorismate => arogenate => tyrosine (M00040)
* Glyoxylate cycle (M00012)
* Threonine biosynthesis, aspartate => homoserine => threonine (M00018)
* Heme biosynthesis, plants and bacteria, glutamate => heme (M00121)
* Leucine biosynthesis, 2-oxoisovalerate => 2-oxoisocaproate (M00432)
* Siroheme biosynthesis, glutamyl-tRNA => siroheme (M00846)
